One subsystem of new_model_v3 (LewisLabUCSD/celegans_reconciliation), a genome-scale metabolic model of an organism or community that the file does not name: 3 reactions and 5 genes.

- ATP + sedoheptulose ⇌ ADP + H+ + Sedoheptulose 7-phosphate in the cytosol. ATP:sedoheptulose 7-phosphate, encoded by T25C8.1.
- ATP + Sedoheptulose 7-phosphate → ADP + H+ + Sedoheptulose 1,7-bisphosphate in the cytosol. ATP:Sedoheptulose 7-phosphate 1-phosphotransferase, encoded by C50F4.2 or Y71H10A.1.
- Sedoheptulose 1,7-bisphosphate ⇌ Dihydroxyacetone phosphate + D-Erythrose 4-phosphate in the cytosol. Sedoheptulose 1,7-bisphosphate D-glyceraldehyde-3-phosphate-lyase, encoded by F01F1.12 or T05D4.1.

Genes: C50F4.2, Y71H10A.1, F01F1.12, T05D4.1, T25C8.1

Subsystem: Pentose phosphate pathway (indirect)